One subsystem of AGORA2 Enterococcus faecalis 12030, a genome-scale metabolic model of Enterococcus faecalis 12030, version 2.01: 156 reactions and 22 genes.

reaction | equation | compartment | EC | gene rule | PMID
14-methyl-hexa-decanoyl-ACP[acyl-carrier-protein] transferase | 14-methyl-hexa-decanoyl-ACP + CoA ⇌ acyl carrier protein + fa12coa,Anteiso-C17:0 CoA Anteisoheptadecanoyl-CoA | cytosol | 2.3.1.180 | WM5_RS17995 | -
2-methylbutanoyl-CoA[acyl-carrier-protein] transferase | 2-methylbutanoyl-CoA(4-) + acyl carrier protein ⇌ 2-methylbutanoyl-ACP,2-methylbutyryl-ACP + CoA | cytosol | 2.3.1.180 | WM5_RS17995 | -
12-methyl-tetra-decanoyl-ACP[acyl-carrier-protein] transferase | 12-methyl-tetra-decanoyl-ACP + CoA ⇌ acyl carrier protein + fa4coa,Anteiso-C15:0 CoA Anteisopentadecanoyl-CoA | cytosol | 2.3.1.180 | WM5_RS17995 | -
2-methylpropionyl-CoA[acyl-carrier-protein] transferase | acyl carrier protein + isobutyryl-CoA(4-) ⇌ 2-methylpropionyl-ACP,isobutyryl-ACP + CoA | cytosol | 2.3.1.180 | WM5_RS17995 | -
14-methyl-pentadecanoyl-ACP[acyl-carrier-protein] transferase | 14-methyl-pentadecanoyl-ACP + CoA ⇌ acyl carrier protein + fa6coa,Iso-C16:0 CoA Isohexadecanoyl-CoA | cytosol | 2.3.1.180 | WM5_RS17995 | -
15-methyl-hexa-decanoyl-ACP[acyl-carrier-protein] transferase | 15-methyl-hexa-decanoyl-ACP + CoA ⇌ acyl carrier protein + fa11coa, Iso-C17:0 CoA Isoheptadecanoyl-CoA | cytosol | 2.3.1.180 | WM5_RS17995 | -
13-methyl-tetra-decanoyl-ACP[acyl-carrier-protein] transferase | 13-methyl-tetra-decanoyl-ACP + CoA ⇌ acyl carrier protein + fa3coa,Iso-C15:0 CoA Isopentadecanoyl-CoA | cytosol | 2.3.1.180 | WM5_RS17995 | -
12-methyl-tridecanoyl-ACP[acyl-carrier-protein] transferase | 12-methyl-tridecanoyl-ACP + CoA ⇌ acyl carrier protein + fa1coa,Iso-C14:0 CoA Isotetradecanoyl-CoA | cytosol | 2.3.1.180 | WM5_RS17995 | -
3-methylbutanoyl-CoA[acyl-carrier-protein] transferase | acyl carrier protein + Isovaleryl-CoA ⇌ 3-methylbutanoyl-ACP,isovaleryl-ACP + CoA | cytosol | 2.3.1.180 | WM5_RS17995 | -
hexadecanoyl-ACP[acyl-carrier-protein] transferase | CoA + Palmitoyl-ACP (n-C16:0ACP) ⇌ acyl carrier protein + Palmitoyl-CoA (n-C16:0CoA) | cytosol | 2.3.1.180 | WM5_RS17995 | -
stearyl-ACP[acyl-carrier-protein] transferase | CoA + Octadecanoyl-ACP (n-C18:0ACP) ⇌ acyl carrier protein + Stearoyl-CoA (n-C18:0CoA) | cytosol | 2.3.1.180 | WM5_RS17995 | -
tetradecanoyl-ACP[acyl-carrier-protein] transferase | CoA + Myristoyl-ACP (n-C14:0ACP) ⇌ acyl carrier protein + Tetradecanoyl-CoA (n-C14:0CoA) | cytosol | 2.3.1.180 | WM5_RS17995 | -
myristoyl-1-acylglycerol-3-phosphate O-acyltransferase | 1-tetradecanoyl-sn-glycerol 3-phosphate + Tetradecanoyl-CoA (n-C14:0CoA) → CoA + 1,2-ditetradecanoyl-sn-glycerol 3-phosphate | cytosol | 2.3.1.51 | WM5_RS17370 | -
CDP-diacylglycerol synthetase (n-C14:0) | CTP + H+ + 1,2-ditetradecanoyl-sn-glycerol 3-phosphate → CDP-1,2-ditetradecanoylglycerol + Diphosphate | cytosol | 2.7.7.41 | WM5_RS16515 | -
Phosphatidylglycerol synthase (n-C14:0) | CDP-1,2-ditetradecanoylglycerol + Glycerol 3-phosphate → CMP + H+ + Phosphatidylglycerophosphate (ditetradecanoyl, n-C14:0) | cytosol | 2.7.8.5 | WM5_RS06880 | -
stearoyl-1-acylglycerol-3-phosphate O-acyltransferase | 1-octadecanoyl-sn-glycerol 3-phosphate + Stearoyl-CoA (n-C18:0CoA) → CoA + 1,2-dioctadecanoyl-sn-glycerol 3-phosphate | cytosol | 2.3.1.51 | WM5_RS17370 | -
CDP-diacylglycerol synthetase (n-C18:0) | CTP + H+ + 1,2-dioctadecanoyl-sn-glycerol 3-phosphate → CDP-1,2-dioctadecanoylglycerol + Diphosphate | cytosol | 2.7.7.41 | WM5_RS16515 | -
Phosphatidylglycerol synthase (n-C18:0) | CDP-1,2-dioctadecanoylglycerol + Glycerol 3-phosphate → CMP + H+ + Phosphatidylglycerophosphate (dioctadecanoyl, n-C18:0) | cytosol | 2.7.8.5 | WM5_RS06880 | -
phosphatidylglycerol phosphate phosphatase (n-C18:0) | H2O + Phosphatidylglycerophosphate (dioctadecanoyl, n-C18:0) → Phosphatidylglycerol (dioctadecanoyl, n-C18:0) + phosphate | cytosol | 3.1.3.27 | - | -
stearoyl-cardiolipin synthase | 2 Phosphatidylglycerol (dioctadecanoyl, n-C18:0) ⇌ cardiolipin (tetraoctadecanoyl, n-C18:0) + Glycerol | cytosol | 2.7.8.- | WM5_RS13240 or WM5_RS08670 | -
myristoyl-cardiolipin synthase | 2 Phosphatidylglycerol (ditetradecanoyl, n-C14:0) ⇌ cardiolipin (tetratetradecanoyl, n-C14:0) + Glycerol | cytosol | 2.7.8.- | WM5_RS13240 or WM5_RS08670 | -
palmitoyl-cardiolipin synthase | 2 Phosphatidylglycerol (dihexadecanoyl, n-C16:0) ⇌ cardiolipin (tetrahexadecanoyl, n-C16:0) + Glycerol | cytosol | 2.7.8.- | WM5_RS13240 or WM5_RS08670 | -
anteisopentadecanoyl-cardiolipin synthase | 2 Phosphatidylglycerol (12-methyl-tetradecanoyl, anteiso-C15) ⇌ cardiolipin (12-methyl-tetradecanoyl, anteiso-C15) + Glycerol | cytosol | 2.7.8.- | WM5_RS08670 or WM5_RS13240 | -
anteisoheptadecanoyl-cardiolipin synthase | 2 Phosphatidylglycerol (14-methyl-hexadecanoyl, anteiso-C17) ⇌ cardiolipin (14-methyl-hexadecanoyl, anteiso-C17) + Glycerol | cytosol | 2.7.8.- | WM5_RS08670 or WM5_RS13240 | -
isotetradecanoyl-cardiolipin synthase | 2 Phosphatidylglycerol (12-methyltridecanoyl, iso-C14) ⇌ cardiolipin (12-methyl-tridecanoyl, iso-C14) + Glycerol | cytosol | 2.7.8.- | WM5_RS13240 or WM5_RS08670 | -
isopentadecanoyl-cardiolipin synthase | 2 Phosphatidylglycerol (13-methyltetradecanoyl, iso-C15) ⇌ cardiolipin (13-methyl-tetradecanoyl, iso-C15) + Glycerol | cytosol | 2.7.8.- | WM5_RS08670 or WM5_RS13240 | -
isohexadecanoyl-cardiolipin synthase | 2 Phosphatidylglycerol (14-methylpentadecanoyl, iso-C16) ⇌ cardiolipin (14-methyl-pentadecanoyl, iso-C16) + Glycerol | cytosol | 2.7.8.- | WM5_RS08670 or WM5_RS13240 | -
isoheptadecanoyl-cardiolipin synthase | 2 Phosphatidylglycerol (15-methyl-hexadecanoyl, iso-C17) ⇌ cardiolipin (15-methyl-hexadecanoyl, iso-C17) + Glycerol | cytosol | 2.7.8.- | WM5_RS08670 or WM5_RS13240 | -
Glycerol dehydrogenase | Glycerol + NAD+ → glycerone + H+ + NADH | cytosol | 1.1.1.6 | WM5_RS10005 or WM5_RS12370 or WM5_RS06905 | -
Glycerol Kinase | ATP + Glycerol → ADP + Glycerol 3-phosphate + H+ | cytosol | 2.7.1.30 | WM5_RS14635 | -
glycerol-3-phosphate acyltransferase (C12:0) | Dodecanoyl-ACP (n-C12:0ACP) + Glycerol 3-phosphate → 1-acyl-sn-glycerol 3-phosphate(2-) + acyl carrier protein | cytosol | 2.3.1.15 | WM5_RS07070 and unknown gene | -
1-tetradecanoyl-sn-glycerol 3-phosphate O-acyltransferase (n-C12:0) | 1-acyl-sn-glycerol 3-phosphate(2-) + Dodecanoyl-ACP (n-C12:0ACP) → acyl carrier protein + 1,2-didodecanoyl-sn-glycerol 3-phosphate | cytosol | 2.3.1.51 | WM5_RS17370 | -
CDP-diacylglycerol synthetase (n-C12:0) | CTP + H+ + 1,2-didodecanoyl-sn-glycerol 3-phosphate → CDP-1,2-didodecanoylglycerol + Diphosphate | cytosol | 2.7.7.41 | WM5_RS16515 | -
Phosphatidylglycerol synthase (n-C12:0) | CDP-1,2-didodecanoylglycerol + Glycerol 3-phosphate → CMP + H+ + Phosphatidylglycerophosphate (didodecanoyl, n-C12:0) | cytosol | 2.7.8.5 | WM5_RS06880 | -
Lysophospholipase L1 (2-acylglycerophosphotidate, n-C12:0) | 1-acyl-sn-glycerol 3-phosphate(2-) + H2O → laurate + Glycerol 3-phosphate + H+ | cytosol | 3.1.1.5 | WM5_RS04200 or WM5_RS08045 | -
glycerol-3-phosphate acyltransferase (C14:0) | Glycerol 3-phosphate + Myristoyl-ACP (n-C14:0ACP) → 1-tetradecanoyl-sn-glycerol 3-phosphate + acyl carrier protein | cytosol | 2.3.1.15 | unknown gene and WM5_RS07070 | -
1-tetradecanoyl-sn-glycerol 3-phosphate O-acyltransferase (n-C14:0) | 1-tetradecanoyl-sn-glycerol 3-phosphate + Myristoyl-ACP (n-C14:0ACP) → acyl carrier protein + 1,2-ditetradecanoyl-sn-glycerol 3-phosphate | cytosol | 2.3.1.51 | WM5_RS17370 | -
Lysophospholipase L1 (2-acylglycerophosphotidate, n-C14:0) | 1-tetradecanoyl-sn-glycerol 3-phosphate + H2O → Glycerol 3-phosphate + H+ + tetradecanoate (n-C14:0) | cytosol | 3.1.1.5 | WM5_RS04200 or WM5_RS08045 | -
glycerol-3-phosphate acyltransferase (C14:1) | Glycerol 3-phosphate + cis-tetradec-7-enoyl-[acyl-carrier protein] (n-C14:1) → 1-tetradec-7-enoyl-sn-glycerol 3-phosphate + acyl carrier protein | cytosol | 2.3.1.15 | WM5_RS07070 and unknown gene | -
1-tetradec-7-enoyl-sn-glycerol 3-phosphate O-acyltransferase (n-C14:1) | 1-tetradec-7-enoyl-sn-glycerol 3-phosphate + cis-tetradec-7-enoyl-[acyl-carrier protein] (n-C14:1) → acyl carrier protein + 1,2-ditetradec-7-enoyl-sn-glycerol 3-phosphate | cytosol | 2.3.1.51 | WM5_RS17370 | -
CDP-diacylglycerol synthetase (n-C14:1) | CTP + H+ + 1,2-ditetradec-7-enoyl-sn-glycerol 3-phosphate → CDP-1,2-ditetradec-7-enoylglycerol + Diphosphate | cytosol | 2.7.7.41 | WM5_RS16515 | -
Phosphatidylglycerol synthase (n-C14:1) | CDP-1,2-ditetradec-7-enoylglycerol + Glycerol 3-phosphate → CMP + H+ + Phosphatidylglycerophosphate (ditetradec-7-enoyl, n-C14:1) | cytosol | 2.7.8.5 | WM5_RS06880 | -
Lysophospholipase L1 (2-acylglycerophosphotidate, n-C14:1) | 1-tetradec-7-enoyl-sn-glycerol 3-phosphate + H2O → Glycerol 3-phosphate + H+ + tetradecenoate (n-C14:1) | cytosol | 3.1.1.5 | WM5_RS04200 or WM5_RS08045 | -
glycerol-3-phosphate acyltransferase (C16:0) | Glycerol 3-phosphate + Palmitoyl-ACP (n-C16:0ACP) → 1-hexadecanoyl-sn-glycerol 3-phosphate + acyl carrier protein | cytosol | 2.3.1.15 | WM5_RS07070 and unknown gene | -
palmitoyl-1-acylglycerol-3-phosphate O-acyltransferase | 1-hexadecanoyl-sn-glycerol 3-phosphate + Palmitoyl-CoA (n-C16:0CoA) → CoA + 1,2-dihexadecanoyl-sn-glycerol 3-phosphate | cytosol | 2.3.1.51 | WM5_RS17370 | -
CDP-diacylglycerol synthetase (n-C16:0) | CTP + H+ + 1,2-dihexadecanoyl-sn-glycerol 3-phosphate → CDP-1,2-dihexadecanoylglycerol + Diphosphate | cytosol | 2.7.7.41 | WM5_RS16515 | -
Phosphatidylglycerol synthase (n-C16:0) | CDP-1,2-dihexadecanoylglycerol + Glycerol 3-phosphate → CMP + H+ + Phosphatidylglycerophosphate (dihexadecanoyl, n-C16:0) | cytosol | 2.7.8.5 | WM5_RS06880 | -
1-hexadecanoyl-sn-glycerol 3-phosphate O-acyltransferase (n-C16:0) | 1-hexadecanoyl-sn-glycerol 3-phosphate + Palmitoyl-ACP (n-C16:0ACP) → acyl carrier protein + 1,2-dihexadecanoyl-sn-glycerol 3-phosphate | cytosol | 2.3.1.51 | WM5_RS17370 | -
Lysophospholipase L1 (2-acylglycerophosphotidate, n-C16:0) | 1-hexadecanoyl-sn-glycerol 3-phosphate + H2O → Glycerol 3-phosphate + H+ + Hexadecanoate (n-C16:0) | cytosol | 3.1.1.5 | WM5_RS08045 or WM5_RS04200 | -
glycerol-3-phosphate acyltransferase (C16:1) | Glycerol 3-phosphate + cis-hexadec-9-enoyl-[acyl-carrier protein] (n-C16:1) → 1-hexadec-9-enoyl-sn-glycerol 3-phosphate + acyl carrier protein | cytosol | 2.3.1.15 | unknown gene and WM5_RS07070 | -
1-hexadec-7-enoyl-sn-glycerol 3-phosphate O-acyltransferase (n-C16:1) | 1-hexadec-9-enoyl-sn-glycerol 3-phosphate + cis-hexadec-9-enoyl-[acyl-carrier protein] (n-C16:1) → acyl carrier protein + 1,2-dihexadec-9-enoyl-sn-glycerol 3-phosphate | cytosol | 2.3.1.51 | WM5_RS17370 | -
CDP-diacylglycerol synthetase (n-C16:1) | CTP + H+ + 1,2-dihexadec-9-enoyl-sn-glycerol 3-phosphate → CDP-1,2-dihexadec-9-enoylglycerol + Diphosphate | cytosol | 2.7.7.41 | WM5_RS16515 | -
Phosphatidylglycerol synthase (n-C16:1) | CDP-1,2-dihexadec-9-enoylglycerol + Glycerol 3-phosphate → CMP + H+ + Phosphatidylglycerophosphate (dihexadec-9-enoyl, n-C16:1) | cytosol | 2.7.8.5 | WM5_RS06880 | -
Lysophospholipase L1 (2-acylglycerophosphotidate, n-C16:1) | 1-hexadec-9-enoyl-sn-glycerol 3-phosphate + H2O → Glycerol 3-phosphate + H+ + Hexadecenoate (n-C16:1) | cytosol | 3.1.1.5 | WM5_RS08045 or WM5_RS04200 | -
glycerol-3-phosphate acyltransferase (C18:0) | Glycerol 3-phosphate + Octadecanoyl-ACP (n-C18:0ACP) → 1-octadecanoyl-sn-glycerol 3-phosphate + acyl carrier protein | cytosol | 2.3.1.15 | unknown gene and WM5_RS07070 | -
1-octadecanoyl-sn-glycerol 3-phosphate O-acyltransferase (n-C18:0) | 1-octadecanoyl-sn-glycerol 3-phosphate + Octadecanoyl-ACP (n-C18:0ACP) → acyl carrier protein + 1,2-dioctadecanoyl-sn-glycerol 3-phosphate | cytosol | 2.3.1.51 | WM5_RS17370 | -
Phosphatidate phosphatase (n-C18:0) | H2O + 1,2-dioctadecanoyl-sn-glycerol 3-phosphate → 1,2-Diacyl-sn-glycerol (dioctadecanoyl, n-C18:0) + phosphate | cytosol | 3.1.3.4 | - | -
diacylglycerol kinase (n-C18:0) | 1,2-Diacyl-sn-glycerol (dioctadecanoyl, n-C18:0) + ATP → ADP + H+ + 1,2-dioctadecanoyl-sn-glycerol 3-phosphate | cytosol | 2.7.1.107 | WM5_RS16180 | -
Lysophospholipase L1 (2-acylglycerophosphotidate, n-C18:0) | 1-octadecanoyl-sn-glycerol 3-phosphate + H2O → Glycerol 3-phosphate + H+ + octadecanoate (n-C18:0) | cytosol | 3.1.1.5 | WM5_RS08045 or WM5_RS04200 | -
glycerol-3-phosphate acyltransferase (C18:1) | Glycerol 3-phosphate + cis-octadec-11-enoyl-[acyl-carrier protein] (n-C18:1) → 1-octadec-11-enoyl-sn-glycerol 3-phosphate + acyl carrier protein | cytosol | 2.3.1.15 | unknown gene and WM5_RS07070 | -
1-octadec-7-enoyl-sn-glycerol 3-phosphate O-acyltransferase (n-C18:1) | 1-octadec-11-enoyl-sn-glycerol 3-phosphate + cis-octadec-11-enoyl-[acyl-carrier protein] (n-C18:1) → acyl carrier protein + 1,2-dioctadec-11-enoyl-sn-glycerol 3-phosphate | cytosol | 2.3.1.51 | WM5_RS17370 | -
CDP-diacylglycerol synthetase (n-C18:1) | CTP + H+ + 1,2-dioctadec-11-enoyl-sn-glycerol 3-phosphate → CDP-1,2-dioctadec-11-enoylglycerol + Diphosphate | cytosol | 2.7.7.41 | WM5_RS16515 | -
Phosphatidylglycerol synthase (n-C18:1) | CDP-1,2-dioctadec-11-enoylglycerol + Glycerol 3-phosphate → CMP + H+ + Phosphatidylglycerophosphate (dioctadec-11-enoyl, n-C18:1) | cytosol | 2.7.8.5 | WM5_RS06880 | -
Lysophospholipase L1 (2-acylglycerophosphotidate, n-C18:1) | 1-octadec-11-enoyl-sn-glycerol 3-phosphate + H2O → Glycerol 3-phosphate + H+ + octadecenoate (n-C18:1) | cytosol | 3.1.1.5 | WM5_RS08045 or WM5_RS04200 | -
anteisopentadecanoyl-glycerol-3-phosphate O-acyltransferase | fa4coa,Anteiso-C15:0 CoA Anteisopentadecanoyl-CoA + Glycerol 3-phosphate + H+ → 1-anteisopentadecanoyl-sn-glycerol 3-phosphate (12-methyl-tetradecanoyl, anteiso-C15) + CoA | cytosol | 2.3.1.15 | unknown gene and WM5_RS07070 | -
anteisopentadecanoyl-1-acylglycerol-3-phosphate O-acyltransferase | 1-anteisopentadecanoyl-sn-glycerol 3-phosphate (12-methyl-tetradecanoyl, anteiso-C15) + fa4coa,Anteiso-C15:0 CoA Anteisopentadecanoyl-CoA → CoA + H+ + 1,2-dianteisopentadecanoyl-sn-glycerol 3-phosphate (12-methyl-tetradecanoyl, anteiso-C15) | cytosol | 2.3.1.51 | WM5_RS17370 | -
anteisopentadecanoyl-phosphatidate cytidylyltransferase | CTP + H+ + 1,2-dianteisopentadecanoyl-sn-glycerol 3-phosphate (12-methyl-tetradecanoyl, anteiso-C15) → CDP-1,2-dianteisopentadecanoylglycerol (12-methyl-tetradecanoyl, anteiso-C15) + Diphosphate | cytosol | 2.7.7.41 | WM5_RS16515 | -
anteisopentadecanoyl-CDPdiacylglycerolsn-glycerol-3-phosphate 3-phosphatidyltransferase | CDP-1,2-dianteisopentadecanoylglycerol (12-methyl-tetradecanoyl, anteiso-C15) + Glycerol 3-phosphate → CMP + H+ + Phosphatidylglycerophosphate (12-methyl-tetradecanoyl, anteiso-C15) | cytosol | 2.7.8.5 | WM5_RS06880 | -
anteisoheptadecanoyl-glycerol-3-phosphate O-acyltransferase | fa12coa,Anteiso-C17:0 CoA Anteisoheptadecanoyl-CoA + Glycerol 3-phosphate → 1-anteisoheptadecanoyl-sn-glycerol 3-phosphate (14-methyl-hexadecanoyl, anteiso-C17) + CoA | cytosol | 2.3.1.15 | unknown gene and WM5_RS07070 | -
anteisoheptadecanoyl-1-acylglycerol-3-phosphate O-acyltransferase | 1-anteisoheptadecanoyl-sn-glycerol 3-phosphate (14-methyl-hexadecanoyl, anteiso-C17) + fa12coa,Anteiso-C17:0 CoA Anteisoheptadecanoyl-CoA → CoA + 1,2-dianteisoheptadecanoyl-sn-glycerol 3-phosphate (14-methyl-hexadecanoyl, anteiso-C17) | cytosol | 2.3.1.51 | WM5_RS17370 | -
anteisoheptadecanoyl-phosphatidate cytidylyltransferase | CTP + H+ + 1,2-dianteisoheptadecanoyl-sn-glycerol 3-phosphate (14-methyl-hexadecanoyl, anteiso-C17) → CDP-1,2-dianteisoheptadecanoylglycerol (14-methyl-hexadecanoyl, anteiso-C17) + Diphosphate | cytosol | 2.7.7.41 | WM5_RS16515 | -
anteisoheptadecanoyl-CDPdiacylglycerolsn-glycerol-3-phosphate 3-phosphatidyltransferase | CDP-1,2-dianteisoheptadecanoylglycerol (14-methyl-hexadecanoyl, anteiso-C17) + Glycerol 3-phosphate → CMP + H+ + Phosphatidylglycerophosphate (14-methyl-hexadecanoyl, anteiso-C17) | cytosol | 2.7.8.5 | WM5_RS06880 | -
anteisoheptadecanoyl-Phosphatidylglycerophosphate phosphohydrolase | H2O + Phosphatidylglycerophosphate (14-methyl-hexadecanoyl, anteiso-C17) → Phosphatidylglycerol (14-methyl-hexadecanoyl, anteiso-C17) + phosphate | cytosol | 3.1.3.27 | - | -
anteisoheptadecanoyl-CDPdiacylglycerol-serine O-phosphatidyltransferase | CDP-1,2-dianteisoheptadecanoylglycerol (14-methyl-hexadecanoyl, anteiso-C17) + L-serine → CMP + H+ + Phosphatidylserine (14-methyl-hexadecanoyl, anteiso-C17) | cytosol | 2.7.8.8 | - | -
anteisoheptadecanoyl-phosphatidylserine decarboxylase | H+ + Phosphatidylserine (14-methyl-hexadecanoyl, anteiso-C17) → CO2 + Phosphatidylethanolamine (14-methyl-hexadecanoyl, anteiso-C17) | cytosol | 4.1.1.65 | - | -
anteisoheptadecanoyl-phosphatidic acid phosphatase | H2O + 1,2-dianteisoheptadecanoyl-sn-glycerol 3-phosphate (14-methyl-hexadecanoyl, anteiso-C17) → 1,2-Dianteisoheptadecanoyl-sn-glycerol + phosphate | cytosol | 3.1.3.4 | - | -
anteisoheptadecanoyl-UDP-glucosyltransferase (monoglucosyl) | 1,2-Dianteisoheptadecanoyl-sn-glycerol + UDPglucose ⇌ H+ + Monoglucosyl-1,2 dianteisoheptadecanoylglycerol + UDP | cytosol | - | - | -
anteisoheptadecanoyl-UDP-glucosyltransferase (diglucosyl) | Monoglucosyl-1,2 dianteisoheptadecanoylglycerol + UDPglucose ⇌ Diglucosyl-1,2 dianteisoheptadecanoylglycerol + H+ + UDP | cytosol | - | - | -
anteisoheptadecanoyl-Diacylglycerol kinase | 1,2-Dianteisoheptadecanoyl-sn-glycerol + ATP → ADP + H+ + 1,2-dianteisoheptadecanoyl-sn-glycerol 3-phosphate (14-methyl-hexadecanoyl, anteiso-C17) | cytosol | 2.7.1.107 | WM5_RS16180 | -
isotetradecanoyl-glycerol-3-phosphate O-acyltransferase | Glycerol 3-phosphate + H+ + fa1coa,Iso-C14:0 CoA Isotetradecanoyl-CoA → 1-isotetradecanoyl-sn-glycerol 3-phosphate (12-methyl-tridecanoyl, iso-C14) + CoA | cytosol | 2.3.1.15 | WM5_RS07070 and unknown gene | -
isotetradecanoyl-1-acylglycerol-3-phosphate O-acyltransferase | 1-isotetradecanoyl-sn-glycerol 3-phosphate (12-methyl-tridecanoyl, iso-C14) + fa1coa,Iso-C14:0 CoA Isotetradecanoyl-CoA → CoA + H+ + 1,2-diisotetradecanoyl-sn-glycerol 3-phosphate (12-methyl-tridecanoyl, iso-C14) | cytosol | 2.3.1.51 | WM5_RS17370 | -
isotetradecanoyl-phosphatidate cytidylyltransferase | CTP + H+ + 1,2-diisotetradecanoyl-sn-glycerol 3-phosphate (12-methyl-tridecanoyl, iso-C14) → CDP-1,2-diisotetradecanoylglycerol (12-methyl-tridecanoyl, iso-C14) + Diphosphate | cytosol | 2.7.7.41 | WM5_RS16515 | -
isotetradecanoyl-CDPdiacylglycerolsn-glycerol-3-phosphate 3-phosphatidyltransferase | CDP-1,2-diisotetradecanoylglycerol (12-methyl-tridecanoyl, iso-C14) + Glycerol 3-phosphate → CMP + H+ + Phosphatidylglycerophosphate (12-methyltridecanoyl, iso-C14) | cytosol | 2.7.8.5 | WM5_RS06880 | -
isopentadecanoyl-glycerol-3-phosphate O-acyltransferase | Glycerol 3-phosphate + H+ + fa3coa,Iso-C15:0 CoA Isopentadecanoyl-CoA → 1-isopentadecanoyl-sn-glycerol 3-phosphate (13-methyl-tetradecanoyl, iso-C15) + CoA | cytosol | 2.3.1.15 | unknown gene and WM5_RS07070 | -
isopentadecanoyl-1-acylglycerol-3-phosphate O-acyltransferase | 1-isopentadecanoyl-sn-glycerol 3-phosphate (13-methyl-tetradecanoyl, iso-C15) + fa3coa,Iso-C15:0 CoA Isopentadecanoyl-CoA → CoA + H+ + 1,2-diisopentadecanoyl-sn-glycerol 3-phosphate (13-methyl-tetradecanoyl, iso-C15) | cytosol | 2.3.1.51 | WM5_RS17370 | -
isopentadecanoyl-phosphatidate cytidylyltransferase | CTP + H+ + 1,2-diisopentadecanoyl-sn-glycerol 3-phosphate (13-methyl-tetradecanoyl, iso-C15) → CDP-1,2-diisopentadecanoylglycerol (13-methyl-tetradecanoyl, iso-C15) + Diphosphate | cytosol | 2.7.7.41 | WM5_RS16515 | -
isopentadecanoyl-CDPdiacylglycerolsn-glycerol-3-phosphate 3-phosphatidyltransferase | CDP-1,2-diisopentadecanoylglycerol (13-methyl-tetradecanoyl, iso-C15) + Glycerol 3-phosphate → CMP + H+ + Phosphatidylglycerophosphate (13-methyltetradecanoyl, iso-C15) | cytosol | 2.7.8.5 | WM5_RS06880 | -
isohexadecanoyl-glycerol-3-phosphate O-acyltransferase | Glycerol 3-phosphate + H+ + fa6coa,Iso-C16:0 CoA Isohexadecanoyl-CoA → 1-isohexadecanoyl-sn-glycerol 3-phosphate (14-methyl-pentadecanoyl, iso-C16) + CoA | cytosol | 2.3.1.15 | WM5_RS07070 and unknown gene | -
isohexadecanoyl-1-acylglycerol-3-phosphate O-acyltransferase | 1-isohexadecanoyl-sn-glycerol 3-phosphate (14-methyl-pentadecanoyl, iso-C16) + fa6coa,Iso-C16:0 CoA Isohexadecanoyl-CoA → CoA + H+ + 1,2-diisohexadecanoyl-sn-glycerol 3-phosphate (14-methyl-pentadecanoyl, iso-C16) | cytosol | 2.3.1.51 | WM5_RS17370 | -
isohexadecanoyl-phosphatidate cytidylyltransferase | CTP + H+ + 1,2-diisohexadecanoyl-sn-glycerol 3-phosphate (14-methyl-pentadecanoyl, iso-C16) → CDP-1,2-diisohexadecanoylglycerol (14-methyl-pentadecanoyl, iso-C16) + Diphosphate | cytosol | 2.7.7.41 | WM5_RS16515 | -
isohexadecanoyl-CDPdiacylglycerolsn-glycerol-3-phosphate 3-phosphatidyltransferase | CDP-1,2-diisohexadecanoylglycerol (14-methyl-pentadecanoyl, iso-C16) + Glycerol 3-phosphate → CMP + H+ + Phosphatidylglycerophosphate (14-methylpentadecanoyl, iso-C16) | cytosol | 2.7.8.5 | WM5_RS06880 | -
isoheptadecanoyl-glycerol-3-phosphate O-acyltransferase | Glycerol 3-phosphate + fa11coa, Iso-C17:0 CoA Isoheptadecanoyl-CoA → 1-isoheptadecanoyl-sn-glycerol 3-phosphate (15-methyl-hexadecanoyl, iso-C17) + CoA | cytosol | 2.3.1.15 | unknown gene and WM5_RS07070 | -
isoheptadecanoyl-1-acylglycerol-3-phosphate O-acyltransferase | 1-isoheptadecanoyl-sn-glycerol 3-phosphate (15-methyl-hexadecanoyl, iso-C17) + fa11coa, Iso-C17:0 CoA Isoheptadecanoyl-CoA → CoA + 1,2-diisoheptadecanoyl-sn-glycerol 3-phosphate (15-methyl-hexadecanoyl, iso-C17) | cytosol | 2.3.1.51 | WM5_RS17370 | -
isoheptadecanoyl-phosphatidate cytidylyltransferase | CTP + H+ + 1,2-diisoheptadecanoyl-sn-glycerol 3-phosphate (15-methyl-hexadecanoyl, iso-C17) → CDP-1,2-diisoheptadecanoylglycerol (15-methyl-hexadecanoyl, iso-C17) + Diphosphate | cytosol | 2.7.7.41 | WM5_RS16515 | -
isoheptadecanoyl-CDPdiacylglycerolsn-glycerol-3-phosphate 3-phosphatidyltransferase | CDP-1,2-diisoheptadecanoylglycerol (15-methyl-hexadecanoyl, iso-C17) + Glycerol 3-phosphate → CMP + H+ + Phosphatidylglycerophosphate (15-methyl-hexadecanoyl, iso-C17) | cytosol | 2.7.8.5 | WM5_RS06880 | -
isoheptadecanoyl-Phosphatidylglycerophosphate phosphohydrolase | H2O + Phosphatidylglycerophosphate (15-methyl-hexadecanoyl, iso-C17) → Phosphatidylglycerol (15-methyl-hexadecanoyl, iso-C17) + phosphate | cytosol | 3.1.3.27 | - | -
isoheptadecanoyl-CDPdiacylglycerol-serine O-phosphatidyltransferase | CDP-1,2-diisoheptadecanoylglycerol (15-methyl-hexadecanoyl, iso-C17) + L-serine → CMP + H+ + Phosphatidylserine (15-methyl-hexadecanoyl, iso-C17) | cytosol | 2.7.8.8 | - | -
isoheptadecanoyl-phosphatidylserine decarboxylase | H+ + Phosphatidylserine (15-methyl-hexadecanoyl, iso-C17) → CO2 + Phosphatidylethanolamine (15-methyl-hexadecanoyl, iso-C17) | cytosol | 4.1.1.65 | - | -
isoheptadecanoyl-phosphatidic acid phosphatase | H2O + 1,2-diisoheptadecanoyl-sn-glycerol 3-phosphate (15-methyl-hexadecanoyl, iso-C17) → 1,2-Diisoheptadecanoyl-sn-glycerol + phosphate | cytosol | 3.1.3.4 | - | -
isoheptadecanoyl-Diacylglycerol kinase | 1,2-Diisoheptadecanoyl-sn-glycerol + ATP → ADP + H+ + 1,2-diisoheptadecanoyl-sn-glycerol 3-phosphate (15-methyl-hexadecanoyl, iso-C17) | cytosol | 2.7.1.107 | WM5_RS16180 | -
glycerol-3-phosphate cytidylyltransferase | CTP + Glycerol 3-phosphate + H+ → CDPglycerol + Diphosphate | cytosol | 2.7.7.39 | WM5_RS11455 | -
Glycerol-3-Phosphate Dehydrogenase (NAD) | Glycerol 3-phosphate + NAD+ ⇌ Dihydroxyacetone phosphate + H+ + NADH | cytosol | 1.1.1.94 | WM5_RS13905 | -
Alkaline Phosphatase | Dihydroxyacetone phosphate + H2O → glycerone + phosphate | cytosol | 3.1.3.1 | WM5_RS07955 | -
glycerol-3-phosphate dehydrogenase (NADP) | Glycerol 3-phosphate + NADP+ → Dihydroxyacetone phosphate + H+ + NADPH | cytosol | 1.1.1.94 | WM5_RS13905 | -
glycerol 3 phosphate oxidase | Glycerol 3-phosphate + O2 → Dihydroxyacetone phosphate + Hydrogen peroxide | cytosol | 1.1.3.21 | WM5_RS14630 | -
Phosphatidylserine syntase (n-C18:0) | CDP-1,2-dioctadecanoylglycerol + L-serine → CMP + H+ + phosphatidylserine (dioctadecanoyl, n-C18:0) | cytosol | 2.7.8.8 | - | -
Phosphatidylserine decarboxylase (n-C18:0) | H+ + phosphatidylserine (dioctadecanoyl, n-C18:0) → CO2 + phosphatidylethanolamine (dioctadecanoyl, n-C18:0) | cytosol | 4.1.1.65 | - | -
apolipoprotein N acyl transferase | Acetyl-CoA + H2O + 2,3,4,5-Tetrahydrodipicolinate ⇌ N Acetyl L 2 amino 6 oxopimelate + CoA | cytosol | 2.3.1.- | 1169282.3.2038.peg | -
diacylglycerol kinase (n-C12:0) | 1,2-Diacyl-sn-glycerol (didodecanoyl, n-C12:0) + ATP → ADP + H+ + 1,2-didodecanoyl-sn-glycerol 3-phosphate | cytosol | 2.7.1.107 | WM5_RS16180 | -
diacylglycerol kinase (n-C14:0) | 1,2-Diacyl-sn-glycerol (ditetradecanoyl, n-C14:0) + ATP → ADP + H+ + 1,2-ditetradecanoyl-sn-glycerol 3-phosphate | cytosol | 2.7.1.107 | WM5_RS16180 | -
diacylglycerol kinase (n-C14:1) | 1,2-Diacyl-sn-glycerol (ditetradec-7-enoyl, n-C14:1) + ATP → ADP + H+ + 1,2-ditetradec-7-enoyl-sn-glycerol 3-phosphate | cytosol | 2.7.1.107 | WM5_RS16180 | -
diacylglycerol kinase (n-C16:0) | 1,2-Diacyl-sn-glycerol (dihexadecanoyl, n-C16:0) + ATP → ADP + H+ + 1,2-dihexadecanoyl-sn-glycerol 3-phosphate | cytosol | 2.7.1.107 | WM5_RS16180 | -
diacylglycerol kinase (n-C16:1) | 1,2-Diacyl-sn-glycerol (dihexadec-9-enoyl, n-C16:1) + ATP → ADP + H+ + 1,2-dihexadec-9-enoyl-sn-glycerol 3-phosphate | cytosol | 2.7.1.107 | WM5_RS16180 | -
diacylglycerol kinase (n-C18:1) | 1,2-Diacyl-sn-glycerol (dioctadec-11-enoyl, n-C18:1) + ATP → ADP + H+ + 1,2-dioctadec-11-enoyl-sn-glycerol 3-phosphate | cytosol | 2.7.1.107 | WM5_RS16180 | -
Glycerophosphodiester Phosphodiesterase (Glycerophosphocholine) | sn-Glycero-3-phosphocholine + H2O → Choline + Glycerol 3-phosphate + H+ | cytosol | 3.1.4.2, 3.1.4.46 | WM5_RS09500 or WM5_RS14525 or WM5_RS15480 | -
anteisopentadecanoyl-Diacylglycerol kinase | 1,2-Dianteisopentadecanoyl-sn-glycerol + ATP → ADP + H+ + 1,2-dianteisopentadecanoyl-sn-glycerol 3-phosphate (12-methyl-tetradecanoyl, anteiso-C15) | cytosol | 2.7.1.107 | WM5_RS16180 | -
isohexadecanoyl-Diacylglycerol kinase | 1,2-Diisohexadecanoyl-sn-glycerol + ATP → ADP + H+ + 1,2-diisohexadecanoyl-sn-glycerol 3-phosphate (14-methyl-pentadecanoyl, iso-C16) | cytosol | 2.7.1.107 | WM5_RS16180 | -
isopentadecanoyl-Diacylglycerol kinase | 1,2-Diisopentadecanoyl-sn-glycerol + ATP → ADP + H+ + 1,2-diisopentadecanoyl-sn-glycerol 3-phosphate (13-methyl-tetradecanoyl, iso-C15) | cytosol | 2.7.1.107 | WM5_RS16180 | -
isotetradecanoyl-Diacylglycerol kinase | 1,2-Diisotetradecanoyl-sn-glycerol + ATP → ADP + H+ + 1,2-diisotetradecanoyl-sn-glycerol 3-phosphate (12-methyl-tridecanoyl, iso-C14) | cytosol | 2.7.1.107 | WM5_RS16180 | -
Lysophospholipase L1 (2-acylglycerophosphoethanolamine, n-C12:0) | 1-Acyl-sn-glycero-3-phosphoethanolamine (n-C12:0) + H2O → laurate + sn-Glycero-3-phosphoethanolamine + H+ | cytosol | 3.1.1.5 | WM5_RS04200 or WM5_RS08045 | -
Glycerophosphodiester phosphodiesterase (Glycerophosphoethanolamine) | sn-Glycero-3-phosphoethanolamine + H2O → Ethanolamine + Glycerol 3-phosphate + H+ | cytosol | 3.1.4.46 | WM5_RS09500 or WM5_RS15480 or WM5_RS14525 | -
Lysophospholipase L1 (2-acylglycerophosphoethanolamine, n-C14:0) | 1-Acyl-sn-glycero-3-phosphoethanolamine (n-C14:0) + H2O → sn-Glycero-3-phosphoethanolamine + H+ + tetradecanoate (n-C14:0) | cytosol | 3.1.1.5 | WM5_RS04200 or WM5_RS08045 | -
Lysophospholipase L1 (2-acylglycerophosphoethanolamine, n-C14:1) | 1-Acyl-sn-glycero-3-phosphoethanolamine (n-C14:1) + H2O → sn-Glycero-3-phosphoethanolamine + H+ + tetradecenoate (n-C14:1) | cytosol | 3.1.1.5 | WM5_RS08045 or WM5_RS04200 | -
Lysophospholipase L1 (2-acylglycerophosphoethanolamine, n-C16:0) | 1-Acyl-sn-glycero-3-phosphoethanolamine (n-C16:0) + H2O → sn-Glycero-3-phosphoethanolamine + H+ + Hexadecanoate (n-C16:0) | cytosol | 3.1.1.5 | WM5_RS04200 or WM5_RS08045 | -
Lysophospholipase L1 (2-acylglycerophosphoethanolamine, n-C16:1) | 1-Acyl-sn-glycero-3-phosphoethanolamine (n-C16:1) + H2O → sn-Glycero-3-phosphoethanolamine + H+ + Hexadecenoate (n-C16:1) | cytosol | 3.1.1.5 | WM5_RS04200 or WM5_RS08045 | -
Lysophospholipase L1 (2-acylglycerophosphoethanolamine, n-C18:0) | 1-Acyl-sn-glycero-3-phosphoethanolamine (n-C18:0) + H2O → sn-Glycero-3-phosphoethanolamine + H+ + octadecanoate (n-C18:0) | cytosol | 3.1.1.5 | WM5_RS04200 or WM5_RS08045 | -
Lysophospholipase L1 (2-acylglycerophosphoethanolamine, n-C18:1) | 1-Acyl-sn-glycero-3-phosphoethanolamine (n-C18:1) + H2O → sn-Glycero-3-phosphoethanolamine + H+ + octadecenoate (n-C18:1) | cytosol | 3.1.1.5 | WM5_RS04200 or WM5_RS08045 | -
Lysophospholipase L1 (2-acylglycerophosphoglycerol, n-C12:0) | 1-Acyl-sn-glycero-3-phosphoglycerol (n-C12:0) + H2O → laurate + Glycerophosphoglycerol + H+ | cytosol | 3.1.1.5 | WM5_RS08045 or WM5_RS04200 | -
Glycerophosphodiester phosphodiesterase (Glycerophosphoglycerol) | Glycerophosphoglycerol + H2O → Glycerol 3-phosphate + Glycerol + H+ | cytosol | 3.1.4.46 | WM5_RS15480 or WM5_RS14525 or WM5_RS09500 | -
Lysophospholipase L1 (2-acylglycerophosphoglycerol, n-C14:0) | 1-Acyl-sn-glycero-3-phosphoglycerol (n-C14:0) + H2O → Glycerophosphoglycerol + H+ + tetradecanoate (n-C14:0) | cytosol | 3.1.1.5 | WM5_RS08045 or WM5_RS04200 | -
Lysophospholipase L1 (2-acylglycerophosphoglycerol, n-C14:1) | 1-Acyl-sn-glycero-3-phosphoglycerol (n-C14:1) + H2O → Glycerophosphoglycerol + H+ + tetradecenoate (n-C14:1) | cytosol | 3.1.1.5 | WM5_RS08045 or WM5_RS04200 | -
Lysophospholipase L1 (2-acylglycerophosphoglycerol, n-C16:0) | 1-Acyl-sn-glycero-3-phosphoglycerol (n-C16:0) + H2O → Glycerophosphoglycerol + H+ + Hexadecanoate (n-C16:0) | cytosol | 3.1.1.5 | WM5_RS04200 or WM5_RS08045 | -
Lysophospholipase L1 (2-acylglycerophosphoglycerol, n-C16:1) | 1-Acyl-sn-glycero-3-phosphoglycerol (n-C16:1) + H2O → Glycerophosphoglycerol + H+ + Hexadecenoate (n-C16:1) | cytosol | 3.1.1.5 | WM5_RS04200 or WM5_RS08045 | -
Lysophospholipase L1 (2-acylglycerophosphoglycerol, n-C18:0) | 1-Acyl-sn-glycero-3-phosphoglycerol (n-C18:0) + H2O → Glycerophosphoglycerol + H+ + octadecanoate (n-C18:0) | cytosol | 3.1.1.5 | WM5_RS08045 or WM5_RS04200 | -
Lysophospholipase L1 (2-acylglycerophosphoglycerol, n-C18:1) | 1-Acyl-sn-glycero-3-phosphoglycerol (n-C18:1) + H2O → Glycerophosphoglycerol + H+ + octadecenoate (n-C18:1) | cytosol | 3.1.1.5 | WM5_RS04200 or WM5_RS08045 | -
Lysophospholipase L2 (2-acylglycerophosphotidate, n-C12:0) | 2-dodecanoyl-sn-glycerol 3-phosphate + H2O → laurate + Glycerol 3-phosphate + 2 H+ | cytosol | 3.1.1.5 | WM5_RS04200 or WM5_RS08045 | -
Lysophospholipase L2 (2-acylglycerophosphotidate, n-C14:0) | 2-tetradecanoyl-sn-glycerol 3-phosphate + H2O → Glycerol 3-phosphate + 2 H+ + tetradecanoate (n-C14:0) | cytosol | 3.1.1.5 | WM5_RS04200 or WM5_RS08045 | -
Lysophospholipase L2 (2-acylglycerophosphotidate, n-C14:1) | 2-tetradec-7-enoyl-sn-glycerol 3-phosphate + H2O → Glycerol 3-phosphate + 2 H+ + tetradecenoate (n-C14:1) | cytosol | 3.1.1.5 | WM5_RS04200 or WM5_RS08045 | -
Lysophospholipase L2 (2-acylglycerophosphotidate, n-C16:0) | 2-hexadecanoyl-sn-glycerol 3-phosphate + H2O → Glycerol 3-phosphate + 2 H+ + Hexadecanoate (n-C16:0) | cytosol | 3.1.1.5 | WM5_RS08045 or WM5_RS04200 | -
Lysophospholipase L2 (2-acylglycerophosphotidate, n-C16:1) | 2-hexadec-9-enoyl-sn-glycerol 3-phosphate + H2O → Glycerol 3-phosphate + 2 H+ + Hexadecenoate (n-C16:1) | cytosol | 3.1.1.5 | WM5_RS08045 or WM5_RS04200 | -
Lysophospholipase L2 (2-acylglycerophosphotidate, n-C18:0) | 2-octadecanoyl-sn-glycerol 3-phosphate + H2O → Glycerol 3-phosphate + 2 H+ + octadecanoate (n-C18:0) | cytosol | 3.1.1.5 | WM5_RS08045 or WM5_RS04200 | -
Lysophospholipase L2 (2-acylglycerophosphotidate, n-C18:1) | 2-octadec-11-enoyl-sn-glycerol 3-phosphate + H2O → Glycerol 3-phosphate + 2 H+ + octadecenoate (n-C18:1) | cytosol | 3.1.1.5 | WM5_RS04200 or WM5_RS08045 | -
Lysophospholipase L2 (2-acylglycerophosphoethanolamine, n-C12:0) | 2-Acyl-sn-glycero-3-phosphoethanolamine (n-C12:0) + H2O → laurate + sn-Glycero-3-phosphoethanolamine + H+ | cytosol | 3.1.1.5 | WM5_RS08045 or WM5_RS04200 | -
Lysophospholipase L2 (2-acylglycerophosphoethanolamine, n-C14:0) | 2-Acyl-sn-glycero-3-phosphoethanolamine (n-C14:0) + H2O → sn-Glycero-3-phosphoethanolamine + H+ + tetradecanoate (n-C14:0) | cytosol | 3.1.1.5 | WM5_RS08045 or WM5_RS04200 | -
Lysophospholipase L2 (2-acylglycerophosphoethanolamine, n-C14:1) | 2-Acyl-sn-glycero-3-phosphoethanolamine (n-C14:1) + H2O → sn-Glycero-3-phosphoethanolamine + H+ + tetradecenoate (n-C14:1) | cytosol | 3.1.1.5 | WM5_RS08045 or WM5_RS04200 | -
Lysophospholipase L2 (2-acylglycerophosphoethanolamine, n-C16:0) | 2-Acyl-sn-glycero-3-phosphoethanolamine (n-C16:0) + H2O → sn-Glycero-3-phosphoethanolamine + H+ + Hexadecanoate (n-C16:0) | cytosol | 3.1.1.5 | WM5_RS08045 or WM5_RS04200 | -
Lysophospholipase L2 (2-acylglycerophosphoethanolamine, n-C16:1) | 2-Acyl-sn-glycero-3-phosphoethanolamine (n-C16:1) + H2O → sn-Glycero-3-phosphoethanolamine + H+ + Hexadecenoate (n-C16:1) | cytosol | 3.1.1.5 | WM5_RS04200 or WM5_RS08045 | -
Lysophospholipase L2 (2-acylglycerophosphoethanolamine, n-C18:0) | 2-Acyl-sn-glycero-3-phosphoethanolamine (n-C18:0) + H2O → sn-Glycero-3-phosphoethanolamine + H+ + octadecanoate (n-C18:0) | cytosol | 3.1.1.5 | WM5_RS04200 or WM5_RS08045 | -
Lysophospholipase L2 (2-acylglycerophosphoethanolamine, n-C18:1) | 2-Acyl-sn-glycero-3-phosphoethanolamine (n-C18:1) + H2O → sn-Glycero-3-phosphoethanolamine + H+ + octadecenoate (n-C18:1) | cytosol | 3.1.1.5 | WM5_RS04200 or WM5_RS08045 | -
Lysophospholipase L2 (2-acylglycerophosphoglycerol, n-C12:0) | 2-Acyl-sn-glycero-3-phosphoglycerol (n-C12:0) + H2O → laurate + Glycerophosphoglycerol + H+ | cytosol | 3.1.1.5 | WM5_RS08045 or WM5_RS04200 | -
Lysophospholipase L2 (2-acylglycerophosphoglycerol, n-C14:0) | 2-Acyl-sn-glycero-3-phosphoglycerol (n-C14:0) + H2O → Glycerophosphoglycerol + H+ + tetradecanoate (n-C14:0) | cytosol | 3.1.1.5 | WM5_RS08045 or WM5_RS04200 | -
Lysophospholipase L2 (2-acylglycerophosphoglycerol, n-C14:1) | 2-Acyl-sn-glycero-3-phosphoglycerol (n-C14:1) + H2O → Glycerophosphoglycerol + H+ + tetradecenoate (n-C14:1) | cytosol | 3.1.1.5 | WM5_RS08045 or WM5_RS04200 | -
Lysophospholipase L2 (2-acylglycerophosphoglycerol, n-C16:0) | 2-Acyl-sn-glycero-3-phosphoglycerol (n-C16:0) + H2O → Glycerophosphoglycerol + H+ + Hexadecanoate (n-C16:0) | cytosol | 3.1.1.5 | WM5_RS08045 or WM5_RS04200 | -
Lysophospholipase L2 (2-acylglycerophosphoglycerol, n-C16:1) | 2-Acyl-sn-glycero-3-phosphoglycerol (n-C16:1) + H2O → Glycerophosphoglycerol + H+ + Hexadecenoate (n-C16:1) | cytosol | 3.1.1.5 | WM5_RS08045 or WM5_RS04200 | -
Lysophospholipase L2 (2-acylglycerophosphoglycerol, n-C18:0) | 2-Acyl-sn-glycero-3-phosphoglycerol (n-C18:0) + H2O → Glycerophosphoglycerol + H+ + octadecanoate (n-C18:0) | cytosol | 3.1.1.5 | WM5_RS08045 or WM5_RS04200 | -
Lysophospholipase L2 (2-acylglycerophosphoglycerol, n-C18:1) | 2-Acyl-sn-glycero-3-phosphoglycerol (n-C18:1) + H2O → Glycerophosphoglycerol + H+ + octadecenoate (n-C18:1) | cytosol | 3.1.1.5 | WM5_RS04200 or WM5_RS08045 | -

Genes: WM5_RS17995, WM5_RS17370, WM5_RS07955, 1169282.3.2038.peg, WM5_RS13240, WM5_RS08670, WM5_RS16180, WM5_RS16515, WM5_RS07070, WM5_RS11455, WM5_RS13905, WM5_RS14630, WM5_RS10005, WM5_RS12370, WM5_RS06905, WM5_RS14635, WM5_RS09500, WM5_RS14525, WM5_RS15480, WM5_RS04200, WM5_RS08045, WM5_RS06880

Subsystem: Glycerophospholipid metabolism